Amino sugar and nucleotide sugar metabolism in Lactobacillus iners
Subsystem of Lactobacillus iners LactinV 01V1-a (Tjmoutinho/Lactobacillus), a genome-scale metabolic model of Lactobacillus iners. It holds 12 reactions and 11 genes.
The model file names no subsystems; reactions are grouped by the subsystem or pathway that their identifiers have in BiGG, VMH, KEGG or MetaCyc, so a group may be only a fragment of its pathway.

1. CDP-3,6-dideoxy-D-glucose 2-epimerase (rxn02975_c), EC 5.1.3.10
   CDPparatose <=> CDPtyvelose  (cytosol)
   Genes: 879297_._3_._peg_._724

2. N-Acetyl-D-glucosamine-6-phosphate amidohydrolase (rxn01484_c), EC 3.5.1.25
   H2O + N-Acetyl-D-glucosamine 6-phosphate <=> Acetate + D-Glucosamine phosphate  (cytosol)
   Genes: 879297_._3_._peg_._11 or 879297_._3_._peg_._12

3. D-glucosamine-6-phosphate aminohydrolase (ketol isomerizing) (rxn00552_c), EC 3.5.99.6
   H2O + D-Glucosamine phosphate => NH3 + D-fructose-6-phosphate  (cytosol)
   Genes: 879297_._3_._peg_._484

4. D-Glucosamine 1-phosphate 1,6-phosphomutase (rxn01485_c), EC 5.4.2.10
   D-Glucosamine1-phosphate <=> D-Glucosamine phosphate  (cytosol)
   Genes: 879297_._3_._peg_._941

5. UDP-N-acetylmuramate:NADP+ oxidoreductase (rxn02285_c), EC 1.1.1.158, 1.3.1.98
   NADP + UDP-MurNAc <=> NADPH + H+ + UDP-N-acetylglucosamine enolpyruvate  (cytosol)
   Genes: 879297_._3_._peg_._950 or 879297_._3_._peg_._951

6. Phosphoenolpyruvate:UDP-N-acetyl-D-glucosamine 1-carboxyvinyl-transferase (rxn00461_c), EC 2.5.1.7
   UDP-N-acetylglucosamine + Phosphoenolpyruvate <=> Phosphate + UDP-N-acetylglucosamine enolpyruvate  (cytosol)
   Genes: 879297_._3_._peg_._552

7. Acetyl-CoA:D-glucosamine-1-phosphate N-acetyltransferase (rxn03638_c), EC 2.3.1.157
   Acetyl-CoA + D-Glucosamine1-phosphate => CoA + H+ + N-Acetyl-D-glucosamine1-phosphate  (cytosol)
   Genes: 879297_._3_._peg_._1083 and 879297_._3_._peg_._1083

8. UTP:N-acetyl-alpha-D-glucosamine-1-phosphate uridylyltransferase (rxn00293_c), EC 2.7.7.23
   UTP + N-Acetyl-D-glucosamine1-phosphate <=> PPi + UDP-N-acetylglucosamine  (cytosol)
   Genes: 879297_._3_._peg_._1083 and 879297_._3_._peg_._1083

9. UDP-N-acetyl-D-glucosamine 2-epimerase (rxn00292_c), EC 3.2.1.183, 5.1.3.14
   H2O + UDP-N-acetylglucosamine => UDP + N-Acetyl-D-mannosamine  (cytosol)
   Genes: 879297_._3_._peg_._724

10. UDP-N-acetyl-D-glucosamine 4-epimerase (rxn00295_c), EC 5.1.3.2, 5.1.3.7
   UDP-N-acetylglucosamine <=> UDP-N-acetyl-D-galactosamine  (cytosol)
   Genes: 879297_._3_._peg_._965

11. UDP-N-acetyl-D-glucosamine 2-epimerase (rxn00297_c), EC 5.1.3.14
   UDP-N-acetylglucosamine <=> UDP-N-acetyl-D-mannosamine  (cytosol)
   Genes: 879297_._3_._peg_._724

12. ATP:D-galacturonate 1-phosphotransferase (rxn01455_c), EC 2.7.1.44
   ATP + D-Galacturonate <=> ADP + H+ + D-Galacturonate 1-phosphate  (cytosol)
   Genes: 879297_._3_._peg_._351